# Cardiolipin Biosynthesis CL(15:0/15:0/18:1(11Z)/22:1(9Z)) (SMP0010607, PW011465)

Organism: Saccharomyces cerevisiae
Category: Metabolic

## Summary
The biosynthesis of cardiolipin (CL) begins in the endoplasmic reticulum. Glycerone phosphate interacts with an NADPH resulting in the release of NADP and glycerol 3-phosphate. Glycerol 3-phosphate reacts with glycerol-3-phosphate O-acyltransferase resulting in the release of 1-acyl-sn-glycerol 3-phosphate (lysophosphatidic acid or LysoPA). The resulting compound reacts with an acyl-CoA via lysophosphatidate acyltransferase, resulting in the release of a phosphatidic acid (PA or 1,2-diacyl-sn-glycerol 3-phosphate). Phosphatidic acid is transported to the mitochondrial outer membrane. Once in, it gets transported into the mitochondrial inner membrane. The phosphatidic acid reacts with cytidine triphosphate through a phosphatidate cytidyltransferase resulting in the release of a CDP-diacylglycerol (CDP-DG). The resulting compound reacts with a glycerol 3-phosphate through a CDP-diacylglycerol-glycerol-3-phosphate 3-phosphatidyltransferase resulting in the release of cytidine monophosphate and phosphatidylglycerophosphate (PGP). PGP reacts with phosphatidylglycerophosphatase GEP4 resulting in the release of phosphatidylglycerol (PG). PG reacts with a CDP-DG through a cardiolipin synthase resulting in the release of CL and cytidine monophosphate. Cardiolipin remodelling begins with the removal of an acyl chain to form 1-monolysocardiolipin (1-MLCL) via the lipase Cld1p. This is followed by the enzyme Taz1p transferring an acyl chain from a phospholipid (e.g. phosphatidylcholine) to reform cardiolipin.

## Reactions
1. Hydrogen Ion + Glycerone phosphate + NADPH => NADP + Glycerol 3-phosphate
2. (2E)-Hexadecenoyl-CoA + Glycerol 3-phosphate => Coenzyme A + 1-palmitoylglycerol 3-phosphate; catalysed by Glycerol-3-phosphate O-acyltransferase (GPT2, SCT1)
3. Palmityl-CoA + 1-palmitoylglycerol 3-phosphate => Coenzyme A + PA(15:0/15:0); catalysed by oleoyl-CoA: lysophosphatidate acyltransferase (LOA1, ALE1, TGL4, SLC1, TGL5)
4. Transport: PA(15:0/15:0) [Mitochondrial Outer Membrane] => PA(15:0/15:0) [Inner Membrane]; transporter: Ups1/Mdm35p heterodimer (UPS1, MDM35)
5. Transport: PA(15:0/15:0) [Endoplasmic Reticulum] => PA(15:0/15:0) [Mitochondrial Outer Membrane]; transporter: ERMES COMPLEX (MMM1, MDM12, MDM10, MDM34)
6. Cytidine triphosphate + Hydrogen Ion + PA(15:0/15:0) => CDP-DG(15:0/15:0) + Pyrophosphate; catalysed by Phosphatidate cytidylyltransferase (CDS1, TAM41); EC 2.7.7.41
7. CDP-DG(15:0/15:0) + Glycerol 3-phosphate => Cytidine monophosphate + PGP(15:0/15:0) + Hydrogen Ion; catalysed by CDP-diacylglycerol--glycerol-3-phosphate 3-phosphatidyltransferase (PGS1); EC 2.7.8.5
8. Water + PGP(15:0/15:0) => PG(15:0/15:0) + Phosphate; catalysed by Phosphatidylglycerophosphatase GEP4, mitochondrial (GEP4); EC 3.1.3.27
9. CDP-DG(18:1(11Z)/22:1(9Z)) + PG(15:0/15:0) => Cytidine monophosphate + CL(15:0/15:0/18:1(11Z)/22:1(9Z)) + Hydrogen Ion; catalysed by Cardiolipin synthase (CMP-forming) (CRD1); EC 2.7.8.41
10. CL(15:0/15:0/18:1(11Z)/22:1(9Z)) => CL(15:0/15:0/18:1(11Z)/22:1(9Z)) (the change is not specified)
11. CL(15:0/15:0/18:1(11Z)/22:1(9Z)) => 1-MLCL(0:0/16:0/16:0/16:0); catalysed by lipase Cldp1 (CENPK1137D_3078)
12. 1-MLCL(0:0/16:0/16:0/16:0) => 2-MLCL(16:0/16:0/16:0/0:0)
13. 2-MLCL(16:0/16:0/16:0/0:0) => 2-MLCL(16:0/16:0/16:0/0:0) (the change is not specified)
14. 2-MLCL(16:0/16:0/16:0/0:0) => CL(15:0/15:0/18:1(11Z)/22:1(9Z)); catalysed by transacylase Taz1p (CENPK1137D_1833)

## Proteins
Glycerol-3-phosphate O-acyltransferase 2 (GPT2, P36148); Glycerol-3-phosphate O-acyltransferase 1 (SCT1, P32784); acyl-CoA:lyso-phospholipid acyltransferase (ALE1, Q08548); Probable 1-acyl-sn-glycerol-3-phosphate acyltransferase (SLC1, P33333); Lipase 4 (TGL4, P36165); Lysophosphatidic acid:oleoyl-CoA acyltransferase 1 (LOA1, Q06508); Lipase 5 (TGL5, Q12043); CDP-diacylglycerol--glycerol-3-phosphate 3-phosphatidyltransferase (PGS1, P25578); Phosphatidate cytidylyltransferase, mitochondrial (TAM41, P53230); Phosphatidylglycerophosphatase GEP4, mitochondrial (GEP4, P38812); Protein UPS1, mitochondrial (UPS1, Q05776); Mitochondrial distribution and morphology protein 34 (MDM34, P53083); Phosphatidate cytidylyltransferase (CDS1, P38221); Mitochondrial distribution and morphology protein 35 (MDM35, O60200); Maintenance of mitochondrial morphology protein 1 (MMM1, P41800); Mitochondrial distribution and morphology protein 10 (MDM10, P18409); Mitochondrial distribution and morphology protein 12 (MDM12, Q92328); Cardiolipin synthase (CMP-forming) (CRD1, Q07560); lipase Cldp1 (CENPK1137D_3078, N1P9W4); transacylase Taz1p (CENPK1137D_1833, N1NWI7)

## Metabolites
(2E)-Hexadecenoyl-CoA; 1-MLCL(0:0/16:0/16:0/16:0); 1-palmitoylglycerol 3-phosphate; 2-MLCL(16:0/16:0/16:0/0:0); CDP-DG(15:0/15:0); CDP-DG(18:1(11Z)/22:1(9Z)); CL(15:0/15:0/18:1(11Z)/22:1(9Z)); Coenzyme A; Cytidine monophosphate; Cytidine triphosphate; Glycerol 3-phosphate; Glycerone phosphate; Hydrogen Ion; NADP; NADPH; PA(15:0/15:0); PG(15:0/15:0); PGP(15:0/15:0); Palmityl-CoA; Phosphate; Pyrophosphate; Water